Pathway: 2-Oxocarboxylic acid metabolism - Phlebotomus papatasi
KEGG pathway ppap01210
Organism: Phlebotomus papatasi (Eukaryotes > Animals > Insects > Diptera)
Genes are placed on KEGG's reference pathway by orthology. The organism may not use every step.
Only part of this genome's gene assignments is listed here.
Class: Pathway map

Citrate cycle, first carbon oxidation, oxaloacetate => 2-oxoglutarate (module M00010, complete in this genome):
Step 1: Oxaloacetate + Acetyl-CoA => Citrate. Citrate + CoA <=> Acetyl-CoA + H2O + Oxaloacetate (R00351, EC 2.3.3.1). Catalysed by citrate synthase: kdn (129810162).
Step 2: Citrate => Isocitrate. Reaction R01325 then R01900 or R01324.
Step 3: Isocitrate => 2-Oxoglutarate. Isocitrate + NADP+ <=> Oxalosuccinate + NADPH + H+ (R01899, EC 1.1.1.42). Catalysed by isocitrate dehydrogenase: 129799720. Then: Oxalosuccinate <=> 2-Oxoglutarate + CO2 (R00268, EC 1.1.1.42). Catalysed by isocitrate dehydrogenase: 129799720. Alternatively: Isocitrate + NADP+ <=> 2-Oxoglutarate + CO2 + NADPH + H+ (R00267, EC 1.1.1.42). Catalysed by isocitrate dehydrogenase: 129799720.

Further reactions:
- 3-Methyl-2-oxobutanoic acid <=> L-Valine. L-Valine + 2-Oxoglutarate <=> 3-Methyl-2-oxobutanoic acid + L-Glutamate (R01214, EC 2.6.1.42). Catalysed by branched-chain amino acid aminotransferase: Bcat (129805531).
- (S)-3-Methyl-2-oxopentanoic acid <=> L-Isoleucine. L-Isoleucine + 2-Oxoglutarate <=> (S)-3-Methyl-2-oxopentanoic acid + L-Glutamate (R02199, EC 2.6.1.42). Catalysed by branched-chain amino acid aminotransferase: Bcat.
- 2-Oxoglutarate <=> L-Glutamate. L-Alanine + 2-Oxoglutarate <=> Pyruvate + L-Glutamate (R00258, EC 2.6.1.2). Catalysed by alanine transaminase: 129805812.
- Links 2-Oxoglutarate + L-Phenylalanine and L-Glutamate + Phenylpyruvate. L-Phenylalanine + 2-Oxoglutarate <=> Phenylpyruvate + L-Glutamate (R00694, EC 2.6.1.1). Catalysed by aspartate aminotransferase, cytoplasmic: Got1 (129810286); aspartate aminotransferase, mitochondrial: 129805254.
- Links 2-Oxoglutarate + L-Tyrosine and L-Glutamate + 3-(4-Hydroxyphenyl)pyruvate. L-Tyrosine + 2-Oxoglutarate <=> 3-(4-Hydroxyphenyl)pyruvate + L-Glutamate (R00734, EC 2.6.1.1). Catalysed by aspartate aminotransferase, cytoplasmic: Got1; aspartate aminotransferase, mitochondrial: 129805254.
- 2-Oxoglutarate => Succinyl-CoA. 2-Oxoglutarate + CoA + NAD+ <=> Succinyl-CoA + CO2 + NADH + H+ (R08549, EC 1.2.1.105). Catalysed by 2-oxoglutarate dehydrogenase E1 component: Nc73EF (129804223); dihydrolipoyl dehydrogenase: 129803026; 2-oxoglutarate dehydrogenase E2 component (dihydrolipoamide succinyltransferase): 129807288.
- 2-Oxoadipate => Glutaryl-CoA. 2-Oxoadipate + CoA + NAD+ <=> Glutaryl-CoA + CO2 + NADH + H+ (R01933, EC 1.2.1.-). Catalysed by dihydrolipoyl dehydrogenase: 129803026; 2-oxoglutarate dehydrogenase E2 component (dihydrolipoamide succinyltransferase): 129807288; 2-oxoadipate dehydrogenase E1 component: 129807529.
- Pyruvate => Acetyl-CoA. Pyruvate + CoA + NAD+ <=> Acetyl-CoA + CO2 + NADH + H+ (R00209, EC 1.2.1.104). Catalysed by dihydrolipoyl dehydrogenase: 129803026; pyruvate dehydrogenase E2 component (dihydrolipoyllysine-residue acetyltransferase): muc (129808302).
- 3-Methyl-2-oxobutanoic acid => 2-Methylpropanoyl-CoA. 3-Methyl-2-oxobutanoic acid + CoA + NAD+ <=> 2-Methylpropanoyl-CoA + CO2 + NADH + H+ (R01210, EC 1.2.1.25). Catalysed by 2-oxoisovalerate dehydrogenase E1 component subunit alpha: BckdhA (129799119); 2-oxoisovalerate dehydrogenase E1 component subunit beta: BckdhB (129801845); dihydrolipoyl dehydrogenase: 129803026; 2-oxoisovalerate dehydrogenase E2 component (dihydrolipoyl transacylase): Dbct (129806166).
- 2-Oxobutanoate <=> (S)-2-Aminobutanoate. (S)-2-Aminobutanoate + 2-Oxoglutarate <=> 2-Oxobutanoate + L-Glutamate (R10991, EC 2.6.1.42). Catalysed by branched-chain amino acid aminotransferase: Bcat.
- 2-Oxobutanoate <=> (S)-2-Aminobutanoate. L-Alanine + 2-Oxobutanoate <=> Pyruvate + (S)-2-Aminobutanoate (R10992, EC 2.6.1.44). Catalysed by alanine-glyoxylate transaminase / (R)-3-amino-2-methylpropionate-pyruvate transaminase: 129802887.
- (S)-3-Methyl-2-oxopentanoic acid => (S)-2-Methylbutanoyl-CoA. (S)-3-Methyl-2-oxopentanoic acid + CoA + NAD+ <=> (S)-2-Methylbutanoyl-CoA + CO2 + NADH + H+ (R03171, EC 1.2.1.25). Catalysed by 2-oxoisovalerate dehydrogenase E1 component subunit alpha: BckdhA; 2-oxoisovalerate dehydrogenase E1 component subunit beta: BckdhB; dihydrolipoyl dehydrogenase: 129803026; 2-oxoisovalerate dehydrogenase E2 component (dihydrolipoyl transacylase): Dbct.
- Oxaloacetate <=> L-Aspartate. L-Aspartate + 2-Oxoglutarate <=> Oxaloacetate + L-Glutamate (R00355, EC 2.6.1.1). Catalysed by aspartate aminotransferase, cytoplasmic: Got1; aspartate aminotransferase, mitochondrial: 129805254.
- 4-Methyl-2-oxopentanoate <=> L-Leucine. L-Leucine + 2-Oxoglutarate <=> 4-Methyl-2-oxopentanoate + L-Glutamate (R01090, EC 2.6.1.42). Catalysed by branched-chain amino acid aminotransferase: Bcat.
- 4-Methyl-2-oxopentanoate => 3-Methylbutanoyl-CoA. 4-Methyl-2-oxopentanoate + CoA + NAD+ <=> 3-Methylbutanoyl-CoA + CO2 + NADH + H+ (R01651, EC 1.2.1.25). Catalysed by 2-oxoisovalerate dehydrogenase E1 component subunit alpha: BckdhA; 2-oxoisovalerate dehydrogenase E1 component subunit beta: BckdhB; dihydrolipoyl dehydrogenase: 129803026; 2-oxoisovalerate dehydrogenase E2 component (dihydrolipoyl transacylase): Dbct.
- L-Alanine <=> Pyruvate. L-Alanine + Glyoxylate <=> Pyruvate + Glycine (R00369, EC 2.6.1.44). Catalysed by alanine-glyoxylate transaminase / (R)-3-amino-2-methylpropionate-pyruvate transaminase: 129802887.
- Links 2-Oxo-5-methylthiopentanoic acid and Homomethionine. 2-Oxo-5-methylthiopentanoic acid + L-Amino acid <=> Homomethionine + 2-Oxo acid (R08622, EC 2.6.1.-). Catalysed by branched-chain amino acid aminotransferase: Bcat.
- Links 2-Oxo-6-methylthiohexanoic acid and Dihomomethionine. 2-Oxo-6-methylthiohexanoic acid + L-Amino acid <=> Dihomomethionine + 2-Oxo acid (R08626, EC 2.6.1.-). Catalysed by branched-chain amino acid aminotransferase: Bcat.

Modules complete in this genome:
- Citrate cycle, first carbon oxidation, oxaloacetate => 2-oxoglutarate (M00010)
- Citrate cycle, second carbon oxidation, 2-oxoglutarate => oxaloacetate (M00011)
